One subsystem of Path2Models BMID000000141098, a genome-scale metabolic model of Staphylococcus aureus (strain NCTC 8325): 25 reactions and 27 genes.
The model assigns no subsystems; reactions are grouped by the KEGG pathway of their KEGG reaction, so a group may be only a fragment of its pathway. Arrows are two-way because the pipeline did not curate directions.

reaction | equation | compartment | EC | gene rule | PMID
oxalosuccinate carboxy-lyase (2-oxoglutarate-forming) | H(+) + oxalatosuccinate(3-) ⇌ CO(2) + 2-oxoglutarate | intracellular | 1.1.1.41, 1.1.1.42, 4.1.1.- | SAOUHSC_01801 | -
2-oxoglutarate:ferredoxin oxidoreductase (decarboxylating) | 2 H(+) + CO(2) + 2 reduced ferredoxin + succinyl-CoA(5-) ⇌ CoA + 2 oxidized ferredoxin + 2-oxoglutarate | intracellular | 1.2.7.3 | SAOUHSC_01266 or SAOUHSC_01267 or SAOUHSC_01043 or SAOUHSC_01416 or sucA [SAOUHSC_01418] or SAOUHSC_01614 | -
R00621 | 2 H(+) + 2-oxoglutarate + Thiamine diphosphate ⇌ CO(2) + 3-Carboxy-1-hydroxypropyl-ThPP | intracellular | 1.2.4.2 | sucA [SAOUHSC_01418] or SAOUHSC_01043 or SAOUHSC_01266 or SAOUHSC_01267 or SAOUHSC_01416 or SAOUHSC_01614 | -
R03316 | [Dihydrolipoyllysine-residue succinyltransferase] S-succinyldihydrolipoyllysine + Thiamine diphosphate ⇌ 3-Carboxy-1-hydroxypropyl-ThPP + Enzyme N6-(lipoyl)lysine | intracellular | 1.2.4.2 | sucA [SAOUHSC_01418] or SAOUHSC_01043 or SAOUHSC_01266 or SAOUHSC_01267 or SAOUHSC_01416 or SAOUHSC_01614 | -
R03270 | H(+) + [Dihydrolipoyllysine-residue acetyltransferase] S-acetyldihydrolipoyllysine + Thiamine diphosphate ⇌ 2-Hydroxyethyl-ThPP + Enzyme N6-(lipoyl)lysine | intracellular | 1.2.4.1 | SAOUHSC_01040 or SAOUHSC_01041 or SAOUHSC_01042 or SAOUHSC_01043 or SAOUHSC_01614 | -
pyruvate:thiamin diphosphate acetaldehydetransferase (decarboxylating) | H(+) + H(+) + pyruvate + Thiamine diphosphate ⇌ CO(2) + 2-Hydroxyethyl-ThPP | intracellular | 1.2.4.1, 2.2.1.6, 4.1.1.1 | SAOUHSC_01040 or SAOUHSC_01041 or SAOUHSC_02282 or SAOUHSC_02283 or SAOUHSC_02468 or SAOUHSC_01042 or SAOUHSC_01043 or SAOUHSC_01614 | -
ATP:oxaloacetate carboxy-lyase (transphosphorylating;phosphoenolpyruvate-forming) | CO(2) + ADP + phosphoenolpyruvate ⇌ ATP + oxaloacetate | intracellular | 4.1.1.49 | SAOUHSC_01910 | -
acetyl-CoA:oxaloacetate C-acetyltransferase (thioester-hydrolysing) | H2O + acetyl-CoA(4-) + oxaloacetate ⇌ H(+) + CoA + citrate | intracellular | 2.3.3.1, 2.3.3.3, 4.1.3.7 | SAOUHSC_01802 | -
citrate hydro-lyase (cis-aconitate-forming) | H2O + cis-aconitate(3-) ⇌ citrate | intracellular | 4.2.1.3, 4.2.1.4 | SAOUHSC_01347 | -
acetyl-CoA:oxaloacetate C-acetyltransferase [(pro-S)-carboxymethyl-forming, ADP-phosphorylating] | CoA + citrate + ATP ⇌ acetyl-CoA(4-) + oxaloacetate + ADP + phosphate | intracellular | 2.3.3.8, 4.1.3.6 | SAOUHSC_01802 | -
acetyl-CoA:enzyme N6-(dihydrolipoyl)lysine S-acetyltransferase | dihydrolipoylprotein + acetyl-CoA(4-) ⇌ CoA + [Dihydrolipoyllysine-residue acetyltransferase] S-acetyldihydrolipoyllysine | intracellular | 2.3.1.12 | SAOUHSC_01042 or SAOUHSC_01040 or SAOUHSC_01041 or SAOUHSC_01043 or SAOUHSC_01614 | -
pyruvate:ferredoxin 2-oxidoreductase (CoA-acetylating) | H(+) + CO(2) + reduced ferredoxin + acetyl-CoA(4-) ⇌ CoA + oxidized ferredoxin + pyruvate | intracellular | 1.2.7.-, 1.2.7.1 | SAOUHSC_00187 or SAOUHSC_01040 or SAOUHSC_01041 or SAOUHSC_01042 or SAOUHSC_01043 or SAOUHSC_01614 | -
Pyruvate:carbon-dioxide ligase (ADP-forming) | pyruvate + ATP + bicarbonate ⇌ H(+) + oxaloacetate + ADP + phosphate | intracellular | 6.4.1.1 | SAOUHSC_01064 | -
GTP:oxaloacetate carboxy-lyase (adding GTP;phosphoenolpyruvate-forming) | H(+) + oxaloacetate + GTP ⇌ CO(2) + GDP(2-) + phosphoenolpyruvate | intracellular | 4.1.1.32 | SAOUHSC_01910 | -
ITP:oxaloacetate carboxy-lyase (adding ITP; phosphoenolpyruvate-forming) | H(+) + CO(2) + phosphoenolpyruvate + IDP ⇌ ITP(3-) + oxaloacetate | intracellular | 4.1.1.32, 4.1.1.49 | SAOUHSC_01910 | -
Succinate:CoA ligase (IDP-forming) | H(+) + phosphate + IDP + succinyl-CoA(5-) ⇌ CoA + succinate(2-) + ITP(3-) | intracellular | 6.2.1.4 | sucC [SAOUHSC_01216] or SAOUHSC_01218 | -
Succinate:CoA ligase (ADP-forming) | ADP + phosphate + succinyl-CoA(5-) ⇌ CoA + succinate(2-) + ATP | intracellular | 6.2.1.4, 6.2.1.5 | sucC [SAOUHSC_01216] or SAOUHSC_01218 | -
Succinate:CoA ligase (GDP-forming) | H(+) + CoA + succinate(2-) + GTP ⇌ GDP(2-) + phosphate + succinyl-CoA(5-) | intracellular | 6.2.1.4 | sucC [SAOUHSC_01216] or SAOUHSC_01218 | -
succinyl-CoA:enzyme N6-(dihydrolipoyl)lysine S-succinyltransferase | dihydrolipoylprotein + succinyl-CoA(5-) ⇌ CoA + [Dihydrolipoyllysine-residue succinyltransferase] S-succinyldihydrolipoyllysine | intracellular | 2.3.1.61 | SAOUHSC_01416 or SAOUHSC_01043 or SAOUHSC_01266 or SAOUHSC_01267 or sucA [SAOUHSC_01418] or SAOUHSC_01614 | -
Succinate:ubiquinone oxidoreductase | succinate(2-) + Ubiquinone ⇌ Ubiquinol + fumarate(2-) | intracellular | 1.3.5.1 | SAOUHSC_01103 or sdhA [SAOUHSC_01104] or sdhB [SAOUHSC_01105] | -
(S)-malate hydro-lyase (fumarate-forming) | H2O + fumarate(2-) ⇌ (S)-malate | intracellular | 4.2.1.2 | fumC [SAOUHSC_01983] | -
Isocitrate:NAD+ oxidoreductase (decarboxylating) | NAD(+) + isocitrate(3-) ⇌ NADH(2-) + CO(2) + 2-oxoglutarate | intracellular | 1.1.1.286, 1.1.1.41 | SAOUHSC_01801 | -
enzyme N6-(dihydrolipoyl)lysine:NAD+ oxidoreductase | H(+) + NADH(2-) + Enzyme N6-(lipoyl)lysine ⇌ dihydrolipoylprotein + NAD(+) | intracellular | 1.8.1.4 | SAOUHSC_01043 or SAOUHSC_01614 or SAOUHSC_01266 or SAOUHSC_01267 or SAOUHSC_01416 or sucA [SAOUHSC_01418] or SAOUHSC_01611 or SAOUHSC_01612 or SAOUHSC_01613 or SAOUHSC_01040 or SAOUHSC_01041 or SAOUHSC_01042 | -
Isocitrate:NADP+ oxidoreductase | H(+) + oxalatosuccinate(3-) + NADPH ⇌ NADP(+) + isocitrate(3-) | intracellular | 1.1.1.42 | SAOUHSC_01801 | -
isocitrate hydro-lyase (cis-aconitate-forming) | H2O + cis-aconitate(3-) ⇌ isocitrate(3-) | intracellular | 4.2.1.3 | SAOUHSC_01347 | -

Subsystem: Citrate cycle (TCA cycle)